Rhodosporidium toruloides-GEM_v1.3.0 (SysBioChalmers/MESBcourse): Pantothenate and CoA biosynthesis
Organism: Rhodotorula toruloides NP11
35 reactions and 17 genes.
The model file names no subsystems; reactions are grouped by the subsystem or pathway that their identifiers have in BiGG, VMH, KEGG or MetaCyc, so a group may be only a fragment of its pathway.

1. 2-aceto-2-hydroxybutanoate synthase, EC 2.2.1.6
   2-oxobutanoate + H+ + pyruvate → (S)-2-acetyl-2-hydroxybutanoate + CO2  (mitochondrion)
   Genes: RHTO_03988 and RHTO_03298
   Note: Included by getModelFromHomology

2. ketol-acid reductoisomerase (2-aceto-2-hydroxybutanoate), EC 1.1.1.86
   (S)-2-acetyl-2-hydroxybutanoate + H+ + NADPH → (2R,3R)-2,3-dihydroxy-3-methylpentanoate + NADP(+)  (mitochondrion)
   Genes: RHTO_04566
   Note: Included by getModelFromHomology

3. dihydroxy-acid dehydratase (2,3-dihydroxy-3-methylpentanoate), EC 4.2.1.9
   (2R,3R)-2,3-dihydroxy-3-methylpentanoate → (S)-3-methyl-2-oxopentanoate + H2O  (mitochondrion)
   Genes: RHTO_06694
   Note: Included by getModelFromHomology

4. isoleucine transaminase (reversible), EC 2.6.1.42
   (S)-3-methyl-2-oxopentanoate + L-glutamate → 2-oxoglutarate + L-isoleucine  (mitochondrion)
   Genes: RHTO_08045
   Note: Included by getModelFromHomology

5. isoleucine transaminase, EC 2.6.1.42
   2-oxoglutarate + L-isoleucine → (S)-3-methyl-2-oxopentanoate + L-glutamate  (mitochondrion)
   Genes: RHTO_08045
   Note: Included by getModelFromHomology

6. leucine transaminase (reversible), EC 2.6.1.42
   4-methyl-2-oxopentanoate + L-glutamate → 2-oxoglutarate + L-leucine  (mitochondrion)
   Genes: RHTO_08045
   Note: Included by getModelFromHomology

7. leucine transaminase, EC 2.6.1.42
   2-oxoglutarate + L-leucine → 4-methyl-2-oxopentanoate + L-glutamate  (mitochondrion)
   Genes: RHTO_08045
   Note: Included by getModelFromHomology

8. valine transaminase, mitochondiral (reversible), EC 2.6.1.42
   3-methyl-2-oxobutanoate + L-glutamate → 2-oxoglutarate + L-valine  (mitochondrion)
   Genes: RHTO_08045
   Note: Included by getModelFromHomology

9. valine transaminase, mitochondiral, EC 2.6.1.42
   2-oxoglutarate + L-valine → 3-methyl-2-oxobutanoate + L-glutamate  (mitochondrion)
   Genes: RHTO_08045
   Note: Included by getModelFromHomology

10. 3-methyl-2-oxobutanoate hydroxymethyltransferase, EC 2.1.2.11
   3-methyl-2-oxobutanoate + 5,10-methylenetetrahydrofolate + H2O → 2-dehydropantoate + THF  (mitochondrion)
   Genes: RHTO_06605
   Note: Included by getModelFromHomology

11. dihydroxy-acid dehydratase (2,3-dihydroxy-3-methylpentanoate), EC 4.2.1.9
   (2R,3R)-2,3-dihydroxy-3-methylpentanoate → (S)-3-methyl-2-oxopentanoate + H2O  (mitochondrion)
   Genes: RHTO_08062
   Note: Included by getModelFromHomology

12. 2-aceto-2-hydroxybutanoate synthase, EC 2.2.1.6
   2-oxobutanoate + H+ + pyruvate → (S)-2-acetyl-2-hydroxybutanoate + CO2  (mitochondrion)
   Genes: RHTO_03298
   Note: Included by getModelFromHomology

13. 2-dehydropantoate 2-reductase, EC 1.1.1.169
   2-dehydropantoate + H+ + NADPH → (R)-pantoate + NADP(+)  (cytoplasm)
   Genes: RHTO_01031
   Note: Identified from homology, manual curation

14. pantothenate synthase, EC 6.3.2.1
   (R)-pantoate + ATP + beta-alanine → (R)-pantothenate + AMP + diphosphate + H+  (cytoplasm)
   Genes: RHTO_03426
   Note: Included by getModelFromHomology

15. pantothenate kinase, EC 2.7.1.33
   (R)-pantothenate + ATP → (R)-4'-phosphopantothenic acid + ADP + H+  (cytoplasm)
   Genes: RHTO_03483
   Note: Included by getModelFromHomology

16. phosphopantothenate-cysteine ligase, EC 6.3.2.5
   (R)-4'-phosphopantothenic acid + CTP + L-cysteine → CMP + diphosphate + H+ + N-[(R)-4-phosphonopantothenoyl]-L-cysteine  (cytoplasm)
   Genes: RHTO_00483
   Note: Included by getModelFromHomology

17. phosphopantothenoylcysteine decarboxylase, EC 4.1.1.36
   H+ + N-[(R)-4-phosphonopantothenoyl]-L-cysteine → CO2 + pantetheine 4'-phosphate  (cytoplasm)
   Genes: RHTO_07357
   Note: Included by getModelFromHomology

18. pantetheine-phosphate adenylyltransferase, EC 2.7.7.3
   ATP + H+ + pantetheine 4'-phosphate → 3'-dephospho-CoA + diphosphate  (cytoplasm)
   Genes: RHTO_06489
   Note: Included by getModelFromHomology

19. 2-oxo-4-methyl-3-carboxypentanoate decarboxylation, EC 2.6.1.42
   (2S)-2-isopropyl-3-oxosuccinate + H+ → 4-methyl-2-oxopentanoate + CO2  (cytoplasm)
   Genes: RHTO_05760
   Note: Included by getModelFromHomology

20. leucine transaminase (reversible), EC 2.6.1.42
   4-methyl-2-oxopentanoate + L-glutamate → 2-oxoglutarate + L-leucine  (cytoplasm)
   Genes: RHTO_05760
   Note: Included by getModelFromHomology

21. isoleucine transaminase, EC 2.6.1.42
   2-oxoglutarate + L-isoleucine → (S)-3-methyl-2-oxopentanoate + L-glutamate  (cytoplasm)
   Genes: RHTO_05760
   Note: Included by getModelFromHomology

22. isoleucine transaminase (reversible), EC 2.6.1.42
   (S)-3-methyl-2-oxopentanoate + L-glutamate → 2-oxoglutarate + L-isoleucine  (cytoplasm)
   Genes: RHTO_05760
   Note: Included by getModelFromHomology

23. leucine transaminase, EC 2.6.1.42
   2-oxoglutarate + L-leucine → 4-methyl-2-oxopentanoate + L-glutamate  (cytoplasm)
   Genes: RHTO_05760
   Note: Included by getModelFromHomology

24. valine transaminase (reversible), EC 2.6.1.42
   3-methyl-2-oxobutanoate + L-glutamate → 2-oxoglutarate + L-valine  (cytoplasm)
   Genes: RHTO_05760
   Note: Included by getModelFromHomology

25. valine transaminase, EC 2.6.1.42
   2-oxoglutarate + L-valine → 3-methyl-2-oxobutanoate + L-glutamate  (cytoplasm)
   Genes: RHTO_05760
   Note: Included by getModelFromHomology

26. 2-oxo-4-methyl-3-carboxypentanoate decarboxylation, EC 2.6.1.42
   (2S)-2-isopropyl-3-oxosuccinate + H+ → 4-methyl-2-oxopentanoate + CO2  (mitochondrion)
   Genes: RHTO_08045
   Note: Included by getModelFromHomology

27. acetolactate synthase, EC 2.2.1.6
   H+ + 2 pyruvate → 2-acetyllactic acid + CO2  (mitochondrion)
   Genes: RHTO_03988 and RHTO_03298
   Note: Included by getModelFromHomology

28. acetohydroxy acid isomeroreductase, EC 1.1.1.86
   2-acetyllactic acid + H+ + NADPH → (R)-2,3-dihydroxy-3-methylbutanoate + NADP(+)  (mitochondrion)
   Genes: RHTO_04566
   Note: Included by getModelFromHomology

29. dihydroxy-acid dehydratase (2,3-dihydroxy-3-methylbutanoate), EC 4.2.1.9
   (R)-2,3-dihydroxy-3-methylbutanoate → 3-methyl-2-oxobutanoate + H2O  (mitochondrion)
   Genes: RHTO_06694
   Note: Included by getModelFromHomology

30. dihydroxy-acid dehydratase (2,3-dihydroxy-3-methylbutanoate), EC 4.2.1.9
   (R)-2,3-dihydroxy-3-methylbutanoate → 3-methyl-2-oxobutanoate + H2O  (mitochondrion)
   Genes: RHTO_08062
   Note: Included by getModelFromHomology

31. acetolactate synthase, EC 2.2.1.6
   H+ + 2 pyruvate → 2-acetyllactic acid + CO2  (mitochondrion)
   Genes: RHTO_03298
   Note: Included by getModelFromHomology

32. dephospho-CoA kinase, EC 2.7.1.24
   3'-dephospho-CoA + ATP → ADP + CoA + H+  (mitochondrion)
   Genes: RHTO_04302
   Note: Included by getModelFromHomology

33. L-aminoadipate-semialdehyde dehydrogenase (NADPH), EC 1.2.1.31, 1.2.1.95, 2.7.8.7
   ATP + H+ + L-2-aminoadipate + NADPH → AMP + diphosphate + L-allysine + NADP(+)  (cytoplasm)
   Genes: RHTO_01494 and RHTO_06911
   Note: Identified by MENECO to produce biomass components

34. ATP:pantothenate 4'-phosphotransferase, EC 2.7.1.33
   pantetheine + ATP → ADP + H+ + pantetheine 4'-phosphate  (cytoplasm)
   Genes: RHTO_03483
   Note: Included by getModelFromHomology

35. ATP:pantothenate 4'-phosphotransferase, EC 2.7.1.33
   N-pantothenoylcysteine + ATP → N-[(R)-4-phosphonopantothenoyl]-L-cysteine + ADP + H+  (cytoplasm)
   Genes: RHTO_03483
   Note: Included by getModelFromHomology